Terpenoid backbone biosynthesis in Neisseria sicca 4320
Subsystem of AGORA2 Neisseria sicca 4320, a genome-scale metabolic model of Neisseria sicca 4320, version 2.01. It holds 17 reactions and 10 genes.
Reactions are grouped by the subsystem they have in other AGORA2 strains.

1. 1-deoxy-D-xylulose 5-phosphate synthase (DXPS), EC 4.1.3.37
   Glyceraldehyde 3-phosphate + H+ + Pyruvate => CO2 + 1-deoxy-D-xylulose 5-phosphate  (cytoplasm)
   Genes: NSCA4_RS0110825

2. 1-deoxy-D-xylulose reductoisomerase, reversible (DXPRIr), EC 1.1.1.267
   1-deoxy-D-xylulose 5-phosphate + H+ + NADPH <=> 2-C-methyl-D-erythritol 4-phosphate + NADP+  (cytoplasm)
   Genes: NSCA4_RS0103795

3. 2-C-methyl-D-erythritol 4-phosphate cytidylyltransferase (MEPCT), EC 2.7.7.60
   2-C-methyl-D-erythritol 4-phosphate + CTP + H+ => 4-(cytidine 5-diphospho)-2-C-methyl-D-erythritol + Diphosphate  (cytoplasm)
   Genes: NSCA4_RS0107705

4. 4-(cytidine 5-diphospho)-2-C-methyl-D-erythritol kinase (CDPMEK), EC 2.7.1.148
   4-(cytidine 5-diphospho)-2-C-methyl-D-erythritol + ATP => 2-phospho-4-(cytidine 5-diphospho)-2-C-methyl-D-erythritol + ADP + H+  (cytoplasm)
   Genes: NSCA4_RS0106960

5. 2-C-methyl-D-erythritol 2,4-cyclodiphosphate synthase (MECDPS), EC 4.6.1.12
   2-phospho-4-(cytidine 5-diphospho)-2-C-methyl-D-erythritol => 2-C-methyl-D-erythritol 2,4-cyclodiphosphate + CMP  (cytoplasm)
   Genes: NSCA4_RS0109740

6. 2C-methyl-D-erythritol 2,4 cyclodiphosphate dehydratase (MECDPDH2), EC 1.17.7.1
   2-C-methyl-D-erythritol 2,4-cyclodiphosphate + NADH => 1-hydroxy-2-methyl-2-(E)-butenyl 4-diphosphate + H2O + NAD+  (cytoplasm)
   Genes: NSCA4_RS0108825

7. 1-hydroxy-2-methyl-2-(E)-butenyl 4-diphosphate reductase (dmpp) (DMPPS), EC 1.17.1.2
   1-hydroxy-2-methyl-2-(E)-butenyl 4-diphosphate + H+ + NADH => Dimethylallyl diphosphate + H2O + NAD+  (cytoplasm)
   Genes: NSCA4_RS0111350

8. 4-hydroxy-3-methylbut-2-enyl diphosphate reductase (NADP), reversible (DMPPS2r), EC 1.17.1.2
   1-hydroxy-2-methyl-2-(E)-butenyl 4-diphosphate + H+ + NADPH <=> Dimethylallyl diphosphate + H2O + NADP+  (cytoplasm)
   Genes: NSCA4_RS0111350

9. 1-hydroxy-2-methyl-2-(E)-butenyl 4-diphosphate reductase (ipdp) (IPDPS), EC 1.17.1.2
   1-hydroxy-2-methyl-2-(E)-butenyl 4-diphosphate + H+ + NADH => H2O + Isopentenyl diphosphate + NAD+  (cytoplasm)
   Genes: NSCA4_RS0111350

10. geranylgeranyltranstransferase (GGTT), EC 2.5.1.81
   2-trans,6-trans,10-trans-geranylgeranyl diphosphate(3-) + Isopentenyl diphosphate => all-trans-Pentaprenyl diphosphate + Diphosphate  (cytoplasm)
   Genes: NSCA4_RS0101335

11. trans-pentaprenyltranstransferase (PPTT), EC 2.5.1.90
   Isopentenyl diphosphate + all-trans-Pentaprenyl diphosphate => all-trans-Hexaprenyl diphosphate + Diphosphate  (cytoplasm)
   Genes: NSCA4_RS0101335

12. trans-hexaprenyltranstransferase (HEXTT), EC 2.5.1.30
   all-trans-Hexaprenyl diphosphate + Isopentenyl diphosphate => all-trans-Heptaprenyl diphosphate + Diphosphate  (cytoplasm)
   Genes: NSCA4_RS0101335

13. all-trans-Heptaprenyltransferase (HETT), EC 2.5.1.90
   all-trans-Heptaprenyl diphosphate + Isopentenyl diphosphate => all-trans-Octaprenyl diphosphate + Diphosphate  (cytoplasm)
   Genes: NSCA4_RS0101335

14. isopentenyl-diphosphateNAD(P)+ oxidoreductase (IPDPS2), EC 1.17.1.2
   1-hydroxy-2-methyl-2-(E)-butenyl 4-diphosphate + H+ + NADPH => H2O + Isopentenyl diphosphate + NADP+  (cytoplasm)
   Genes: NSCA4_RS0111350

15. geranylgeranyltransferase (GGT), EC 2.5.1.32
   2 2-trans,6-trans,10-trans-geranylgeranyl diphosphate(3-) <=> Prephytoene diphosphate + Diphosphate  (cytoplasm)
   Genes: NSCA4_RS0107690 or NSCA4_RS0102915

16. geranylgeranyltransferase (PPHTDK), EC 2.5.1.32
   Prephytoene diphosphate <=> Phytoene + Diphosphate  (cytoplasm)
   Genes: NSCA4_RS0107690 or NSCA4_RS0102915

17. geranylgeranyltransferase (PPHTDT), EC 2.5.1.32
   Prephytoene diphosphate <=> 15-cis-Phytoene + Diphosphate  (cytoplasm)
   Genes: NSCA4_RS0107690 or NSCA4_RS0102915

Genes: NSCA4_RS0106960, NSCA4_RS0111350, NSCA4_RS0103795, NSCA4_RS0110825, NSCA4_RS0107690, NSCA4_RS0102915, NSCA4_RS0101335, NSCA4_RS0108825, NSCA4_RS0109740, NSCA4_RS0107705